Biotin metabolism in Gordonia terrae C 6
Subsystem of AGORA2 Gordonia terrae C 6, a genome-scale metabolic model of Gordonia terrae C 6, version 2.01. It holds 7 reactions and 7 genes.
Reactions are grouped by the subsystem they have in other AGORA2 strains.

1. 8-amino-7-oxononanoate synthase (AOXSr), EC 2.3.1.47
   L-alanine + proton + Pimeloyl-CoA <-> 8-Amino-7-oxononanoate + Carbon dioxide + Coenzyme A  (cytoplasm)

2. adenosylmethionine-8-amino-7-oxononanoate transaminase (AMAOTr), EC 2.6.1.62
   8-Amino-7-oxononanoate + S-Adenosyl-L-methionine <-> S-Adenosyl-4-methylthio-2-oxobutanoate + 7,8-Diaminononanoate  (cytoplasm)
   Genes: 1316928.3.1885.peg or 1316928.3.384.peg

3. dethiobiotin synthase (DBTS), EC 6.3.3.3
   ATP + Carbon dioxide + 7,8-Diaminononanoate -> ADP + Dethiobiotin + 3 proton + hydrogenphosphate  (cytoplasm)
   Genes: 1316928.3.1887.peg

4. Biotin synthase (BTS4), EC 2.8.1.6
   S-Adenosyl-L-methionine + Dethiobiotin + Sulfur -> Biotin + 5-Deoxyadenosine + proton + L-methionine  (cytoplasm)
   Genes: 1316928.3.1888.peg

5. 8-amino-7-oxononanoate synthase (pimeloyl-ACP) (AOXSr2), EC 2.3.1.47
   L-alanine + proton + Pimeloyl-ACP <-> 8-Amino-7-oxononanoate + acyl carrier protein + Carbon dioxide  (cytoplasm)
   Genes: 1316928.3.peg.1886

6. biotin-carboxyl-carrier-protein:carbon-dioxide ligase (ADP-forming) (BTNCLi)
   Holocarboxylase (biotin covalent bound to Lys residue of apoC) + ATP + Bicarbonate -> ADP + Carboxybiotin-carboxyl-carrier protein + proton + hydrogenphosphate  (cytoplasm)
   Genes: g.31992.CDS.2272 and g.31992.CDS.2272

7. Biotinidase (Biotin) (BTND1), EC 3.5.1.12
   Biocytin + Water -> Biotin + L-lysine  (cytoplasm)
   Genes: g.31992.CDS.30